bsubtilis (hollowjellyfish0405/GEM-Analysis-gapseq-AlphaGEM-Zebrafish): L-phenylalanine degradation III
Organism: an organism or community that the file does not name
24 reactions and 12 genes.

1. L-Tryptophan:2-oxoglutarate aminotransferase, EC 2.6.1.1, 2.6.1.57, 2.6.1.27
   2-Oxoglutarate + L-Tryptophan ⇌ L-Glutamate + Indolepyruvate  (cytosol)
   Genes: sp_P16524_P16524 or sp_P53001_P53001 or sp_Q795M6_Q795M6
   KEGG R00684; MetaNetX MNXR104947

2. L-Phenylalanine:2-oxoglutarate aminotransferase, EC 2.6.1.57
   2-Oxoglutarate + L-Phenylalanine ⇌ L-Glutamate + Phenylpyruvate  (cytosol)
   Genes: sp_O31665_O31665 or sp_P16524_P16524 or sp_P39643_P39643 or sp_P53001_P53001 or sp_Q795M6_Q795M6
   MetaNetX MNXR102631

3. 5-Hydroxy-L-tryptophan:2-oxoglutarate aminotransferase, EC 2.6.1.1, 2.6.1.57, 2.6.1.27
   2-Oxoglutarate + 5-Hydroxy-L-tryptophan ⇌ L-Glutamate + 5-Hydroxyindolepyruvate  (cytosol)
   Genes: sp_P16524_P16524 or sp_P53001_P53001 or sp_Q795M6_Q795M6
   MetaNetX MNXR107675

4. L-phenylalanine:pyruvate aminotransferase, EC 2.6.1.58
   Pyruvate + L-Phenylalanine ⇌ L-Alanine + Phenylpyruvate  (cytosol)
   MetaNetX MNXR106646

5. L-tyrosine:pyruvate aminotransferase, EC 2.6.1.58
   Pyruvate + L-Tyrosine ⇌ L-Alanine + p-hydroxyphenylpyruvate  (cytosol)

6. phenylpyruvate carboxy-lyase (phenylacetaldehyde-forming), EC 4.1.1.43
   H+ + Phenylpyruvate → CO2 + alpha-Tolualdehyde  (cytosol)
   Genes: sp_O34591_O34591 or sp_P21882_P21882 or sp_P37941_P37941
   MetaNetX MNXR103152

7. Phenylethylalcohol:NAD+ oxidoreductase, EC 1.1.1.1
   NAD + 2-phenylethanol ⇌ H+ + NADH + alpha-Tolualdehyde  (cytosol)
   Genes: sp_C0SPA5_C0SPA5 or sp_P71017_P71017
   KEGG R02611; MetaNetX MNXR95722

8. 3-(indol-3-yl)pyruvate carboxy-lyase [(2-indol-3-yl)acetaldehyde-forming], EC 4.1.1.43
   H+ + Indolepyruvate → CO2 + Indoleacetaldehyde  (cytosol)
   Genes: sp_O34591_O34591 or sp_P21882_P21882 or sp_P37941_P37941
   KEGG R01974; MetaNetX MNXR100837

9. Ethanol:NAD+ oxidoreductase, EC 1.1.1.1
   NAD + Ethanol ⇌ H+ + NADH + Acetaldehyde  (cytosol)
   Genes: sp_C0SPA5_C0SPA5 or sp_P71017_P71017
   KEGG R00754; MetaNetX MNXR95725

10. Glycerol:NAD+ oxidoreductase, EC 1.1.1.21, 1.1.1.139
   NAD + Glycerol ⇌ H+ + NADH + D-Glyceraldehyde  (cytosol)
   Genes: sp_C0SPA5_C0SPA5 or sp_O32210_O32210 or sp_O34678_O34678 or sp_P71017_P71017
   KEGG R01036; MetaNetX MNXR95709

11. Retinol:NAD+ oxidoreductase, EC 1.1.1.1
   NAD + Retinol ⇌ H+ + NADH + Retinal  (cytosol)
   Genes: sp_C0SPA5_C0SPA5 or sp_P71017_P71017
   KEGG R02124; MetaNetX MNXR103439

12. Propane-1,3-diol:NAD+ 1-oxidoreductase, EC 1.1.1.202
   H+ + NADH + Propanal ⇌ NAD + Optal  (cytosol)
   Genes: sp_C0SPA5_C0SPA5 or sp_P71017_P71017
   KEGG R02377; MetaNetX MNXR95727

13. 4-Hydroxyphenylethanol:NAD+ oxidoreductase, EC 1.1.1.1
   NAD + Tyrosol ⇌ H+ + NADH + 4-Hydroxyphenylacetaldehyde  (cytosol)
   Genes: sp_C0SPA5_C0SPA5 or sp_P71017_P71017
   KEGG R04304; MetaNetX MNXR108795

14. rxn03282, EC 1.1.1.1
   NAD + 5beta-Cholestane-3alpha,7alpha,26-triol ⇌ H+ + NADH + 3alpha,7alpha-Dihydroxy-5beta-cholestan-26-al  (cytosol)
   Genes: sp_C0SPA5_C0SPA5 or sp_P71017_P71017
   KEGG R04805; MetaNetX MNXR109129

15. 3,4-Dihydroxyphenylethyleneglycol:NAD+ oxidoreductase, EC 1.1.1.1
   NAD + 3,4-Dihydroxyphenylethyleneglycol ⇌ H+ + NADH + 3,4-Dihydroxymandelaldehyde  (cytosol)
   Genes: sp_C0SPA5_C0SPA5 or sp_P71017_P71017
   KEGG R04880; MetaNetX MNXR94833

16. 3-Methylbutanol:NAD(P) oxidoreductase, EC 1.1.1.1
   NAD + Isoamyl alcohol ⇌ H+ + NADH + 3-Methylbutanal  (cytosol)
   Genes: sp_C0SPA5_C0SPA5 or sp_P71017_P71017
   MetaNetX MNXR95720

17. 1-hydroxymethylnaphthalene:NAD+ oxidoreductase, EC 1.1.1.1
   NAD + 1-Naphthalenemethanol ⇌ H+ + NADH + 1-Naphthaldehyde  (cytosol)
   Genes: sp_C0SPA5_C0SPA5 or sp_P71017_P71017
   KEGG R06917; MetaNetX MNXR110642

18. (2-naphthyl)methanol:NAD+ oxidoreductase, EC 1.1.1.1
   NAD + (2-Naphthyl)methanol ⇌ H+ + NADH + 2-Naphthaldehyde  (cytosol)
   Genes: sp_C0SPA5_C0SPA5 or sp_P71017_P71017
   KEGG R06927; MetaNetX MNXR110652

19. Trichloroethanol:NAD+ oxidoreductase, EC 1.1.1.1
   H+ + NADH + Chloral hydrate → H2O + NAD + Trichloroethanol  (cytosol)
   Genes: sp_C0SPA5_C0SPA5 or sp_P71017_P71017
   KEGG R07105; MetaNetX MNXR110813

20. alcophosphamide:NAD+ oxidoreductase, EC 1.1.1.1
   H+ + NADH + Aldophosphamide ⇌ NAD + Alcophosphamide  (cytosol)
   Genes: sp_C0SPA5_C0SPA5 or sp_P71017_P71017
   KEGG R08281; MetaNetX MNXR111836

21. 2-phenyl-1,3-propanediol monocarbamate:NAD+ oxidoreductase, EC 1.1.1.1
   NAD + 2-Phenyl-1,3-propanediol monocarbamate ⇌ H+ + NADH + 3-Carbamoyl-2-phenylpropionaldehyde  (cytosol)
   Genes: sp_C0SPA5_C0SPA5 or sp_P71017_P71017
   KEGG R08306; MetaNetX MNXR111858

22. 4-hydroxy-5-phenyltetrahydro-1,3-oxazin-2-one:NAD+ oxidoreductase, EC 1.1.1.1
   NAD + 4-Hydroxy-5-phenyltetrahydro-1,3-oxazin-2-one ⇌ H+ + NADH + 5-Phenyl-1,3-oxazinane-2,4-dione  (cytosol)
   Genes: sp_C0SPA5_C0SPA5 or sp_P71017_P71017
   KEGG R08310; MetaNetX MNXR111862

23. trans-3-Chloro-2-propene-1-ol:NAD+ oxidoreductase, EC 1.1.1.1
   NAD + trans-3-Chloro-2-propene-1-ol ⇌ H+ + NADH + 3-Chloroallyl aldehyde  (cytosol)
   Genes: sp_C0SPA5_C0SPA5 or sp_P71017_P71017
   KEGG R05233; MetaNetX MNXR109409

24. cis-3-Chloro-2-propene-1-ol:NAD+ oxidoreductase, EC 1.1.1.1
   NAD + cis-3-Chloro-2-propene-1-ol ⇌ H+ + NADH + cis-3-Chloroallyl aldehyde  (cytosol)
   Genes: sp_C0SPA5_C0SPA5 or sp_P71017_P71017
   KEGG R05234; MetaNetX MNXR109410